CoA synthesis in Ruminococcaceae nov ERR2221393
Subsystem of AGORA2 Ruminococcaceae nov ERR2221393, a genome-scale metabolic model of Ruminococcaceae nov ERR2221393, version 2.01. It holds 8 reactions and 6 genes.

reaction | equation | compartment | EC | gene rule | PMID
acyl-carrier protein synthase | apoprotein + CoA => acyl carrier protein + H+ + adenosine 3,5-bismonophosphate(4-) | cytosol | 2.7.8.7 | ERR2221393.contigs.RAST.CDS.2241 | -
2 dehydropantoate 2 reductase | 2-Dehydropantoate + H+ + NADPH <=> NADP+ + (R)-Pantoate | cytosol | 1.1.1.169 | ERR2221393.contigs.RAST.CDS.1186 | -
Pantothenate Kinase | ATP + (R)-Pantothenate => D-4-Phosphopantothenate + ADP + H+ | cytosol | 2.7.1.33 | ERR2221393.contigs.RAST.CDS.1995 | -
Phosphopantothenate-Cysteine Ligase | D-4-Phosphopantothenate + ATP + L-cysteine => N-((R)-4-Phosphopantothenoyl)-L-cysteine + AMP + H+ + Diphosphate | cytosol | 6.3.2.-, 6.3.2.5 | ERR2221393.contigs.RAST.CDS.1993 | -
Phosphopantothenoylcysteine Decarboxylase | N-((R)-4-Phosphopantothenoyl)-L-cysteine + H+ => CO2 + Pantetheine 4-phosphate | cytosol | 4.1.1.36 | ERR2221393.contigs.RAST.CDS.1993 and ERR2221393.contigs.RAST.CDS.1993 | -
Phosphopantetheine Adenylyltransferase (Ec 2.7.7.3) | ATP + H+ + Pantetheine 4-phosphate => Dephospho-CoA + Diphosphate | cytosol | - | ERR2221393.contigs.RAST.CDS.564 | -
Dephospho Coenzyme A Kinase | ATP + Dephospho-CoA => ADP + CoA + H+ | cytosol | 2.7.1.24 | ERR2221393.contigs.RAST.CDS.571 | -
(R)-4-Phosphopantothenate:L-Cysteine Ligase Ec:6.3.2.5 | D-4-Phosphopantothenate + CTP + L-cysteine => N-((R)-4-Phosphopantothenoyl)-L-cysteine + CMP + H+ + Diphosphate | cytosol | 6.3.2.5 | ERR2221393.contigs.RAST.CDS.1993 | -